Lactobacillus gastricus PS3 (Tjmoutinho/Lactobacillus): alpha-Linolenic acid metabolism
Organism: Limosilactobacillus gastricus PS3
3 reactions and 1 gene.
The model file names no subsystems; reactions are grouped by the subsystem or pathway that their identifiers have in BiGG, VMH, KEGG or MetaCyc, so a group may be only a fragment of its pathway.

1. rxn07680 (rxn07680_c), EC 1.1.1.211, 1.1.1.35
   NAD + 3-Hydroxy-OPC8-CoA <-> NADH + H+ + 3-Oxo-OPC8-CoA  (cytosol)
   Genes: 1144300_._3_._peg_._697

2. rxn07688 (rxn07688_c), EC 1.1.1.211, 1.1.1.35
   NAD + 3-Hydroxy-OPC4-CoA <-> NADH + H+ + 3-Oxo-OPC4-CoA  (cytosol)
   Genes: 1144300_._3_._peg_._697

3. rxn07684 (rxn07684_c), EC 1.1.1.211, 1.1.1.35
   NAD + 3-Hydroxy-OPC6-CoA <-> NADH + H+ + 3-Oxo-OPC6-CoA  (cytosol)
   Genes: 1144300_._3_._peg_._697